blankName (saracardoso/Metabolic_Models): Arginine and proline metabolism
Organism: Homo sapiens
65 reactions and 53 genes.

1. MAR03809, EC 2.1.3.3
   citrulline + H+ + Pi -> carbamoyl-phosphate + ornithine  (mitochondria)
   Genes: OTC
   Evidence: PMID 12788037, 893420 Closed in the default model.

2. MAR03807, EC 2.6.1.13
   AKG + ornithine <-> glutamate + L-glutamate 5-semialdehyde  (mitochondria)
   Genes: OAT
   Evidence: PMID 11465067, 3816496, 6819292

3. MAR03806, EC 1.5.1.12
   glutamate + 2 H+ + NADH <-> H2O + L-glutamate 5-semialdehyde + NAD+  (mitochondria)
   Genes: ALDH4A1
   Evidence: PMID 1286669, 2211729

4. MAR03895, EC 2.7.2.11
   ATP + glutamate -> ADP + glutamyl-5-phosphate  (mitochondria)
   Genes: ALDH18A1
   Evidence: PMID 10736367, 8761662 Closed in the default model.

5. MAR03897, EC 1.2.1.41
   glutamyl-5-phosphate + H+ + NADPH -> L-glutamate 5-semialdehyde + NADP+ + Pi  (mitochondria)
   Genes: ALDH18A1
   Evidence: PMID 10736367, 8761662 Closed in the default model.

6. MAR08416
   acetyl-CoA + glutamate -> CoA + H+ + N-acetyl-L-glutamate  (mitochondria)
   Genes: NAGS Closed in the default model.

7. MAR03816, EC 3.5.3.1
   arginine + H2O -> ornithine + urea  (cytosol)
   Genes: ARG2 or ARG1
   Evidence: PMID 12055339, 3583682, 743206, 9144563

8. MAR04212, EC 4.1.1.17
   H+ + ornithine -> CO2 + putrescine  (cytosol)
   Genes: ODC1
   Evidence: PMID 10623504, 15670771, 6853503, 8608396

9. MAR04075, EC 2.5.1.16
   putrescine + S-adenosylmethioninamine -> 5-methylthioadenosine + H+ + spermidine  (cytosol)
   Genes: SRM
   Evidence: PMID 2730590, 3109311 Closed in the default model.

10. MAR05384, EC 2.4.2.28
   5-methylthioadenosine + Pi -> adenine + methylthioribose-1p  (cytosol)
   Genes: MTAP
   Evidence: PMID 1903946, 415762, 5378381, 7732755

11. MAR04077, EC 2.5.1.16, 2.5.1.22
   S-adenosylmethioninamine + spermidine -> 5-methylthioadenosine + H+ + spermine  (cytosol)
   Genes: SMS or SRM
   Evidence: PMID 2730590, 3109311

12. MAR06938, EC 2.3.1.57
   CoA + H+ + N1-acetylspermidine <-> acetyl-CoA + spermidine  (cytosol)
   Genes: SAT1 or SAT2
   Evidence: PMID 10978316

13. MAR06940
   CoA + H+ + N8-acetylspermidine <-> acetyl-CoA + spermidine  (cytosol)

14. MAR08603, EC 2.3.1.57
   acetyl-CoA + putrescine -> CoA + H+ + N-acetylputrescine  (cytosol)
   Genes: SAT1 or SAT2

15. MAR08604, EC 1.4.3.4
   H2O + N-acetylputrescine + O2 -> H+ + H2O2 + N4-acetylaminobutanal + NH3  (cytosol)
   Genes: AOC1 or MAOB or AOC3 or AOC2 or MAOA

16. MAR08605, EC 1.2.1.3
   H2O + N4-acetylaminobutanal + NAD+ -> 4-acetamidobutanoate + 2 H+ + NADH  (cytosol)
   Genes: ALDH3A2 or ALDH2 or ALDH1B1 or ALDH9A1 or ALDH7A1

17. MAR06965, EC 2.5.1.46
   dehydrospermidine + H+ + NADH <-> NAD+ + spermidine  (cytosol)
   Genes: DHPS
   Evidence: PMID 9188485, 9188485, 9188485, 9188485

18. MAR08606, EC 1.4.3.22
   H2O + O2 + putrescine -> 4-aminobutanal + H+ + H2O2 + NH3  (cytosol)
   Genes: AOC1 or AOC2 Closed in the default model.

19. MAR08425, EC 3.5.1.14
   H2O + N-acetylornithine <-> acetate + ornithine  (cytosol)
   Genes: ABHD14A-ACY1 or ACY1

20. MAR03832, EC 3.5.3.6
   arginine + H2O -> citrulline + H+ + NH3  (cytosol) Closed in the default model.

21. MAR03956, EC 4.2.1.1
   CO2 + H2O -> H+ + HCO3-  (mitochondria)
   Genes: CA5B or CA5A

22. MAR04073, EC 4.1.1.50
   H+ + SAM -> CO2 + S-adenosylmethioninamine  (cytosol)
   Genes: AMD1
   Evidence: PMID 1764068

23. MAR04190, EC 1.14.13.39
   arginine + H+ + NADPH + O2 -> H2O + N-(omega)-hydroxyarginine + NADP+  (cytosol)
   Genes: NOS2 or NOS1 or NOS3
   Evidence: PMID 11125020, 7515853 Closed in the default model.

24. MAR03993, EC 1.14.13.39
   2 N-(omega)-hydroxyarginine + NADPH + 2 O2 -> 2 citrulline + H+ + 2 H2O + NADP+ + 2 NO  (cytosol)
   Genes: NOS2 or NOS1 or NOS3 Closed in the default model.

25. MAR04191, EC 4.1.1.19
   arginine + H+ -> agmatine + CO2  (mitochondria)
   Genes: AZIN2
   Evidence: PMID 10800966, 14738999 Closed in the default model.

26. MAR04424, EC 3.5.3.11
   agmatine + H2O -> putrescine + urea  (mitochondria)
   Genes: AGMAT
   Evidence: PMID 11804860, 14648699 Closed in the default model.

27. MAR04422, EC 4.1.1.17
   H+ + ornithine -> CO2 + putrescine  (extracellular)
   Genes: ODC1
   Evidence: PMID 10623504, 15670771, 6853503, 8608396

28. MAR04423, EC 1.4.3.10, 1.4.3.6
   H2O + O2 + putrescine -> 4-aminobutanal + H+ + H2O2 + NH3  (extracellular)
   Genes: AOC1 or AOC3 or AOC2
   Evidence: PMID 12072962, 15795708, 17006978, 6403048 Closed in the default model.

29. MAR04583, EC 2.1.1.2
   creatine + H+ + SAH <-> guanidinoacetate + SAM  (cytosol)
   Genes: GAMT
   Evidence: PMID 11165387, 12969151, 13192118, 15465786, 8547310

30. MAR06932, EC 1.4.3.6, 1.4.3.21, 1.4.3.22
   H2O + O2 + spermine -> H+ + H2O2 + NH3 + spermine monoaldehyde  (extracellular)
   Genes: AOC1 or AOC3 or AOC2
   Evidence: PMID 7040832, 10047787 Closed in the default model.

31. MAR06935, EC 1.4.3.6, 1.4.3.21, 1.4.3.22
   H2O + O2 + spermine monoaldehyde -> H+ + H2O2 + NH3 + spermine dialdehyde  (extracellular)
   Genes: AOC1 or AOC3 or AOC2
   Evidence: PMID 10047787, 7040832 Closed in the default model.

32. MAR06942, EC 1.4.3.6, 1.4.3.21, 1.4.3.22
   H2O + O2 + spermidine -> H+ + H2O2 + NH3 + spermidine monoaldehyde 1  (extracellular)
   Genes: AOC1 or AOC3 or AOC2
   Evidence: PMID 10047787, 7040832 Closed in the default model.

33. MAR06948, EC 1.4.3.6, 1.4.3.21, 1.4.3.22
   H2O + O2 + spermidine monoaldehyde 1 -> H+ + H2O2 + NH3 + spermidine dialdehyde  (extracellular)
   Genes: AOC1 or AOC3 or AOC2
   Evidence: PMID 7040832, 10047787 Closed in the default model.

34. MAR06945, EC 1.4.3.6, 1.4.3.21, 1.4.3.22
   H2O + O2 + spermidine -> H+ + H2O2 + NH3 + spermidine monoaldehyde 2  (extracellular)
   Genes: AOC1 or AOC3 or AOC2
   Evidence: PMID 7040832, 10047787 Closed in the default model.

35. MAR06951, EC 1.4.3.6, 1.4.3.21, 1.4.3.22
   H2O + O2 + spermidine monoaldehyde 2 -> H+ + H2O2 + NH3 + spermidine dialdehyde  (extracellular)
   Genes: AOC1 or AOC3 or AOC2
   Evidence: PMID 10047787, 7040832 Closed in the default model.

36. MAR06966, EC 2.5.1.46
   1,3-diaminopropane + 1-pyrroline <-> dehydrospermidine  (cytosol)
   Genes: DHPS
   Evidence: PMID 9188485, 9188485, 9188485, 9188485

37. MAR08426, EC 3.5.3.1
   arginine + H2O -> ornithine + urea  (mitochondria)
   Genes: ARG2 or ARG1 Closed in the default model.

38. MAR08427, EC 2.7.3.2
   ADP + creatine-phosphate + H+ -> ATP + creatine  (mitochondria)
   Genes: CKM or CKMT2 or CKB or CKMT1A or CKMT1B Closed in the default model.

39. MAR08431
   creatine-phosphate -> creatinine + Pi  (cytosol)

40. MAR08432, EC 1.5.8.3
   FAD + sarcosine + THF -> 5,10-methylene-THF + FADH2 + glycine  (mitochondria)
   Genes: SARDH Closed in the default model.

41. 2, 3-Diketo-5-Methylthio-1-Phosphopentane Degradation Reaction
   2,3-diketo-5-methylthiopentyl-1-phosphate + H2O + O2 -> 4-methylthio-2-oxobutanoic acid + formate + 2 H+ + Pi  (cytosol)
   Evidence: PMID 2543672 Closed in the default model.

42. MAR08607
   4-methylthio-2-oxobutanoic acid + glutamine + 2 H+ -> glutamate + methionine  (cytosol)

43. L-Arginine, NADPH:Oxygen Oxidoreductase (Nitric-Oxide-Forming), EC 1.14.13.39
   arginine + 2 NADPH + 2 O2 -> citrulline + 2 H2O + 2 NADP+ + NO  (cytosol)
   Genes: NOS2 or NOS1 or NOS3
   Evidence: PMID 11125020, 7515853

44. MAR03819, EC 1.5.1.12
   1-pyrroline-5-carboxylate + H+ + H2O -> L-glutamate 5-semialdehyde  (cytosol)
   Genes: ALDH4A1 Closed in the default model.

45. MAR03820, EC 1.5.1.12
   1-pyrroline-5-carboxylate + H+ + H2O -> L-glutamate 5-semialdehyde  (mitochondria)
   Genes: ALDH4A1
   Evidence: PMID 1286669, 2211729, 8621661 Closed in the default model.

46. MAR03833, EC 1.5.1.2
   1-pyrroline-5-carboxylate + 2 H+ + NADPH -> NADP+ + proline  (cytosol)
   Genes: PYCR3 or PYCR2 or PYCR1 or LEFTY1
   Evidence: PMID 12514185, 2722838, 3768405, 6250440 Closed in the default model.

47. MAR04776, EC 1.14.11.2
   AKG + O2 + proline -> CO2 + succinate + trans-4-hydroxy-L-proline  (cytosol)
   Genes: P4HA2 or P4HA1 or P4HA3

48. MAR04778, EC 1.5.1.2
   NAD+ + trans-4-hydroxy-L-proline -> 2 H+ + L-1-pyrroline-3-hydroxy-5-carboxylate + NADH  (cytosol)
   Genes: PYCR3 or PYCR2 or PYCR1 or LEFTY1
   Evidence: PMID 12514185, 3768405, 6250440, 675382 Closed in the default model.

49. MAR04780, EC 1.5.1.2
   NADP+ + trans-4-hydroxy-L-proline -> 2 H+ + L-1-pyrroline-3-hydroxy-5-carboxylate + NADPH  (cytosol)
   Genes: PYCR3 or PYCR2 or PYCR1 or LEFTY1
   Evidence: PMID 12514185, 3768405, 6250440, 675382 Closed in the default model.

50. MAR08610, EC 1.5.99.8
   FAD + proline -> 1-pyrroline-5-carboxylate + FADH2 + H+  (cytosol)
   Genes: PRODH2 Closed in the default model.

51. MAR03835, EC 1.5.1.2
   1-pyrroline-5-carboxylate + 2 H+ + NADH -> NAD+ + proline  (cytosol)
   Genes: PYCR3 or PYCR2 or PYCR1 or LEFTY1
   Evidence: PMID 12376638, 12514185, 16730026, 3768405, 6250440, 9003320 Closed in the default model.

52. MAR03837, EC 1.5.1.2
   1-pyrroline-5-carboxylate + 2 H+ + NADH -> NAD+ + proline  (mitochondria)
   Genes: PYCR3 or PYCR2 or PYCR1 or LEFTY1 Closed in the default model.

53. MAR04777, EC 1.14.11.2
   AKG + O2 + proline -> CO2 + succinate + trans-4-hydroxy-L-proline  (mitochondria)
   Genes: P4HA2 or P4HA1 or P4HA3 Closed in the default model.

54. MAR04779, EC 1.5.1.2
   NAD+ + trans-4-hydroxy-L-proline -> 2 H+ + L-1-pyrroline-3-hydroxy-5-carboxylate + NADH  (mitochondria)
   Genes: PYCR3 or PYCR2 or PYCR1 or LEFTY1
   Evidence: PMID 12514185, 3768405, 6250440, 675382 Closed in the default model.

55. MAR04784, EC 1.5.1.12
   2 H2O + L-1-pyrroline-3-hydroxy-5-carboxylate + NAD+ -> H+ + L-erythro-4-hydroxyglutamate + NADH  (mitochondria)
   Genes: ALDH4A1
   Evidence: PMID 1286669, 15535970, 2211729 Closed in the default model.

56. MAR04786, EC 2.6.1.1, 2.6.1.23
   AKG + L-erythro-4-hydroxyglutamate -> 4-hydroxy-2-oxoglutarate + glutamate  (mitochondria)
   Genes: GOT1 or GOT2 Closed in the default model.

57. MAR04787, EC 4.1.3.16
   4-hydroxy-2-oxoglutarate -> glyoxalate + pyruvate  (mitochondria)
   Genes: HOGA1 Closed in the default model.

58. MAR08097, EC 1.5.1.12
   2 H+ + L-erythro-4-hydroxyglutamate + NADH -> H2O + L-4-hydroxyglutamate semialdehyde + NAD+  (mitochondria)
   Genes: ALDH4A1 Closed in the default model.

59. MAR08098, EC 2.6.1.21
   L-erythro-4-hydroxyglutamate + OAA -> 4-hydroxy-2-oxoglutarate + aspartate  (mitochondria)
   Genes: GOT2 Closed in the default model.

60. MAR04785, EC 1.5.1.12
   2 H2O + L-1-pyrroline-3-hydroxy-5-carboxylate + NADP+ -> H+ + L-erythro-4-hydroxyglutamate + NADPH  (mitochondria)
   Genes: ALDH4A1
   Evidence: PMID 1286669, 2211729 Closed in the default model.

61. MAR08096, EC 1.5.1.12
   H+ + H2O + L-1-pyrroline-3-hydroxy-5-carboxylate -> L-4-hydroxyglutamate semialdehyde  (mitochondria)
   Genes: ALDH4A1 Closed in the default model.

62. MAR04781, EC 1.5.1.2
   NADP+ + trans-4-hydroxy-L-proline -> 2 H+ + L-1-pyrroline-3-hydroxy-5-carboxylate + NADPH  (mitochondria)
   Genes: PYCR3 or PYCR2 or PYCR1 or LEFTY1
   Evidence: PMID 12514185, 3768405, 6250440, 675382 Closed in the default model.

63. MAR08611, EC 1.5.99.8
   FAD + proline -> 1-pyrroline-5-carboxylate + FADH2 + H+  (mitochondria)
   Genes: PRODH or PRODH2 Closed in the default model.

64. MAR03838, EC 1.5.99.8
   1-pyrroline-5-carboxylate + H+ + ubiquinol -> proline + ubiquinone  (mitochondria)
   Genes: PRODH or PRODH2
   Evidence: PMID 18506409 Closed in the default model.

65. MAR08609, EC 1.5.1.2
   1-pyrroline-5-carboxylate + 2 H+ + NADPH -> NADP+ + proline  (mitochondria)
   Genes: PYCR3 or PYCR2 or PYCR1 or LEFTY1 Closed in the default model.